AGORA2 Lachnospira nov ERR1204071: Purine catabolism
Organism: Lachnospira nov ERR1204071
8 reactions and 5 genes.
Reactions are grouped by the subsystem they have in other AGORA2 strains.

1. 5aizc decarboxylase (5AIZCDC), EC 4.1.1.21
   5-amino-1-(5-phospho-D-ribosyl)imidazole-4-carboxylate + H+ -> 5-amino-1-(5-phospho-D-ribosyl)imidazole + CO2  (cytoplasm)
   Genes: (unknown gene and ERR1204071.contigs.RAST.CDS.746) or ERR1204071.contigs.RAST.CDS.746

2. Adenosine Deaminase (ADA), EC 3.5.4.4
   Adenosine + H2O + H+ -> Inosine + Ammonium  (cytoplasm)
   Genes: ERR1204071.contigs.RAST.CDS.1970

3. Purine-Nucleoside Phosphorylase (Inosine) (PUNP5), EC 2.4.2.1, 2.4.2.15
   Inosine + phosphate <-> Hypoxanthine + alpha-D-Ribose 1-phosphate  (cytoplasm)
   Genes: ERR1204071.contigs.RAST.CDS.2341

4. Purine-Nucleoside Phosphorylase (Deoxyinosine) (PUNP6), EC 2.4.2.1, 2.4.2.4
   Deoxyinosine + phosphate <-> 2-Deoxy-D-ribose 1-phosphate + Hypoxanthine  (cytoplasm)
   Genes: ERR1204071.contigs.RAST.CDS.2341

5. Purine-Nucleoside Phosphorylase (Deoxyadenosine) (PUNP2), EC 2.4.2.1
   2-deoxyadenosine + phosphate <-> 2-Deoxy-D-ribose 1-phosphate + Adenine  (cytoplasm)
   Genes: ERR1204071.contigs.RAST.CDS.2341

6. Purine-Nucleoside Phosphorylase (Deoxyguanosine) (PUNP4), EC 2.4.2.1, 2.4.2.4
   Deoxyguanosine + phosphate <-> 2-Deoxy-D-ribose 1-phosphate + Guanine  (cytoplasm)
   Genes: ERR1204071.contigs.RAST.CDS.2341

7. Purine-Nucleoside Phosphorylase (Guanosine) (PUNP3), EC 2.4.2.1, 2.4.2.15
   Guanosine + phosphate <-> Guanine + alpha-D-Ribose 1-phosphate  (cytoplasm)
   Genes: ERR1204071.contigs.RAST.CDS.2341

8. Xanthine phosphoribosyltransferase, reversible (XPPTr), EC 2.4.2.22, 2.4.2.8
   Diphosphate + Xanthosine 5-phosphate <-> 5-Phospho-alpha-D-ribose 1-diphosphate + Xanthine  (cytoplasm)
   Genes: ERR1204071.contigs.RAST.CDS.2594 or ERR1204071.contigs.RAST.CDS.157